One subsystem of 1834207.0 (lanl/friendlyNets), a genome-scale metabolic model of Erysipelotrichaceae bacterium I46: 16 reactions and 16 genes.
The model file names no subsystems; reactions are grouped by the subsystem or pathway that their identifiers have in BiGG, VMH, KEGG or MetaCyc, so a group may be only a fragment of its pathway.

- H2O + NAD => AMP + 2 H+ + Nicotinamide ribonucleotide in the cytosol. NAD+ phosphohydrolase (EC 3.6.1.22, 3.6.1.9), encoded by WP_065531869.1 or WP_054343865.1.
- H2O + Nicotinamide ribonucleotide => N-Ribosylnicotinamide + Phosphate in the cytosol. Nicotinamide ribonucleotide phosphohydrolase (EC 3.1.3.5), encoded by WP_065531336.1.
- Phosphate + N-Ribosylnicotinamide <=> H+ + Nicotinamide + Ribose 1-phosphate in the cytosol. N-Ribosylnicotinamide:orthophosphate ribosyltransferase (EC 2.4.2.1), encoded by WP_065532051.1 or WP_002609936.1 or WP_065530844.1 or WP_065532051.1.
- Nicotinamide + H2O => Niacin + NH3 in the cytosol. Nicotinamide amidohydrolase (EC 3.5.1.19, 3.5.1.4), encoded by WP_008819433.1.
- H2O + ATP + PRPP + Niacin => ADP + Phosphate + PPi + H+ + Nicotinate ribonucleotide in the cytosol. nicotinic acid mononucleotide pyrophosphorylase (EC 2.4.2.11, 6.3.4.21), encoded by WP_065531106.1.
- Nicotinate ribonucleotide + H2O => Nicotinate D-ribonucleoside + Phosphate in the cytosol. Nicotinate D-ribonucleotide phosphohydrolase (EC 3.1.3.5), encoded by WP_065531336.1.
- Phosphate + Nicotinate D-ribonucleoside <=> H+ + Niacin + Ribose 1-phosphate in the cytosol. Nicotinate D-ribonucleoside:orthophosphate ribosyltransferase (EC 2.4.2.1), encoded by WP_002609936.1 or WP_065530844.1 or WP_065532051.1.
- PPi + Nicotinate ribonucleotide <=> PRPP + Niacin in the cytosol. Nicotinate D-ribonucleotide:diphosphate phosphoribosyltransferase (EC 2.4.2.11), encoded by WP_065531106.1.
- H+ + PRPP + Quinolinate => CO2 + PPi + Nicotinate ribonucleotide in the cytosol. Nicotinate-nucleotide:pyrophosphate phosphoribosyltransferase (carboxylating) (EC 2.4.2.19), encoded by WP_008818144.1.
- H2O + Nicotinamide ribonucleotide <=> NH3 + Nicotinate ribonucleotide in the cytosol. Nicotinamide-D-ribonucleotide amidohydrolase (EC 3.5.1.42), encoded by WP_008817356.1.
- ATP + Nicotinate ribonucleotide <=> Deamido-NAD + PPi in the cytosol. ATP:nicotinamide-nucleotide adenylyltransferase (EC 2.7.7.1, 2.7.7.18), encoded by WP_008817368.1.
- ATP + NH3 + Deamido-NAD => NAD + PPi + AMP + 2 H+ in the cytosol. deamido-NAD+:ammonia ligase (AMP-forming) (EC 6.3.1.5, 6.3.5.1), encoded by WP_065530989.1 or WP_065530962.1.
- ATP + Nicotinamide ribonucleotide => NAD + PPi in the cytosol. ATP:nicotinamide-nucleotide adenylyltransferase (EC 2.7.7.1, 2.7.7.18), encoded by WP_008817368.1.
- ATP + NAD => NADP + ADP + H+ in the cytosol. ATP:NAD+ 2'-phosphotransferase (EC 2.7.1.23), encoded by WP_044904251.1.
- O2 + L-Aspartate => H2O2 + H+ + Iminoaspartate in the cytosol. L-aspartate:oxygen oxidoreductase (EC 1.4.3.16), encoded by WP_008818143.1.
- Glycerone-phosphate + Iminoaspartate => Quinolinate + 2 H2O + Phosphate in the cytosol. glycerone phosphate:iminosuccinate alkyltransferase (cyclizing) (EC 2.5.1.72), encoded by WP_009270144.1.

Subsystem: Nicotinate and nicotinamide metabolism